AGORA2 Lactobacillus paracasei subsp tolerans Lpl14: Fatty acid synthesis
Organism: Lactobacillus paracasei subsp tolerans Lpl14
103 reactions and 9 genes.
Reactions are grouped by the subsystem they have in other AGORA2 strains.

reaction | equation | compartment | EC | gene rule | PMID
10-methyl-undecanoyl-ACPmalonyl-[acyl-carrier-protein] C-acyltransferase (decarboxylating) | 10-methyl-undecanoyl-ACP + proton + Malonyl-[acyl-carrier protein] => 12-methyl-3-oxo-tridecanoyl-ACP + acyl carrier protein + Carbon dioxide | cytoplasm | 2.3.1.41 | LPL14_RS10310 and LPL14_RS10335 | -
12-methyl-3-oxo-tridecanoyl-ACPNADP+ oxidoreductase | 12-methyl-3-oxo-tridecanoyl-ACP + proton + Nicotinamide adenine dinucleotide phosphate - reduced <=> 12-methyl-3-hydroxy-tridecanoyl-ACP + Nicotinamide adenine dinucleotide phosphate | cytoplasm | 1.1.1.100 | LPL14_RS07135 or LPL14_RS11630 or LPL14_RS11470 or LPL14_RS05330 or LPL14_RS01700 or LPL14_RS10315 | -
12-methyl-tridecanoyl-ACPmalonyl-[acyl-carrier-protein] C-acyltransferase (decarboxylating) | 12-methyl-tridecanoyl-ACP + proton + Malonyl-[acyl-carrier protein] => 14-methyl-3-oxo-pentadecanoyl-ACP + acyl carrier protein + Carbon dioxide | cytoplasm | 2.3.1.41 | LPL14_RS10335 and LPL14_RS10310 | -
14-methyl-3-oxo-pentadecanoyl-ACPNADP+ oxidoreductase | 14-methyl-3-oxo-pentadecanoyl-ACP + proton + Nicotinamide adenine dinucleotide phosphate - reduced <=> 14-methyl-3-hydroxy-pentadecanoyl-ACP + Nicotinamide adenine dinucleotide phosphate | cytoplasm | 1.1.1.100 | LPL14_RS10315 or LPL14_RS01700 or LPL14_RS07135 or LPL14_RS11630 or LPL14_RS05330 or LPL14_RS11470 | -
2-methylpropionyl-ACPmalonyl-[acyl-carrier-protein] C-acyltransferase (decarboxylating) | 2-methylpropionyl-ACP,isobutyryl-ACP + proton + Malonyl-[acyl-carrier protein] => 4-methyl-3-oxo-pentanoyl-ACP + acyl carrier protein + Carbon dioxide | cytoplasm | 2.3.1.41 | LPL14_RS10335 and LPL14_RS10310 | -
4-methyl-3-oxo-pentanoyl-ACPNADP+ oxidoreductase | 4-methyl-3-oxo-pentanoyl-ACP + proton + Nicotinamide adenine dinucleotide phosphate - reduced <=> 4-methyl-3-hydroxy-pentanoyl-ACP + Nicotinamide adenine dinucleotide phosphate | cytoplasm | 1.1.1.100 | LPL14_RS11630 or LPL14_RS07135 or LPL14_RS05330 or LPL14_RS11470 or LPL14_RS10315 or LPL14_RS01700 | -
3-methylbutanoyl-ACPmalonyl-[acyl-carrier-protein] C-acyltransferase (decarboxylating) | 3-methylbutanoyl-ACP,isovaleryl-ACP + proton + Malonyl-[acyl-carrier protein] => 5-methyl-3-oxo-hexanoyl-ACP + acyl carrier protein + Carbon dioxide | cytoplasm | 2.3.1.41 | LPL14_RS10310 and LPL14_RS10335 | -
5-methyl-3-oxo-hexanoyl-ACPNADP+ oxidoreductase | 5-methyl-3-oxo-hexanoyl-ACP + proton + Nicotinamide adenine dinucleotide phosphate - reduced <=> 5-methyl-3-hydroxy-hexanoyl-ACP + Nicotinamide adenine dinucleotide phosphate | cytoplasm | 1.1.1.100 | LPL14_RS01700 or LPL14_RS10315 or LPL14_RS05330 or LPL14_RS11470 or LPL14_RS11630 or LPL14_RS07135 | -
5-methyl-3-hydroxy-hexanoyl-ACP hydro-lyase | 5-methyl-3-hydroxy-hexanoyl-ACP => 5-methyl-trans-hex-2-enoyl-ACP + Water | cytoplasm | 4.2.1.59 | - | -
5mthex2eACP[c][e]:nad[c]P+ oxidoreductase (A-specific) | 5-methyl-trans-hex-2-enoyl-ACP + proton + Nicotinamide adenine dinucleotide phosphate - reduced => 5-methyl-hexanoyl-ACP + Nicotinamide adenine dinucleotide phosphate | cytoplasm | 1.3.1.10 | - | -
5-methyl-hexanoyl-ACPmalonyl-[acyl-carrier-protein] C-acyltransferase (decarboxylating) | 5-methyl-hexanoyl-ACP + proton + Malonyl-[acyl-carrier protein] => 7-methyl-3-oxo-octanoyl-ACP + acyl carrier protein + Carbon dioxide | cytoplasm | 2.3.1.41 | LPL14_RS10310 and LPL14_RS10335 | -
7-methyl-3-oxo-octanoyl-ACPNADP+ oxidoreductase | 7-methyl-3-oxo-octanoyl-ACP + proton + Nicotinamide adenine dinucleotide phosphate - reduced <=> 7-methyl-3-hydroxy-octanoyl-ACP + Nicotinamide adenine dinucleotide phosphate | cytoplasm | 1.1.1.100 | LPL14_RS01700 or LPL14_RS10315 or LPL14_RS05330 or LPL14_RS11470 or LPL14_RS11630 or LPL14_RS07135 | -
7-methyl-3-hydroxy-octanoyl-ACP hydro-lyase | 7-methyl-3-hydroxy-octanoyl-ACP => 7-methyl-trans-oct-2-enoyl-ACP + Water | cytoplasm | 4.2.1.59 | - | -
7mtoct2eACP[c][e]:nad[c]P+ oxidoreductase (A-specific) | 7-methyl-trans-oct-2-enoyl-ACP + proton + Nicotinamide adenine dinucleotide phosphate - reduced => 7-methyl-octanoyl-ACP + Nicotinamide adenine dinucleotide phosphate | cytoplasm | 1.3.1.10 | - | -
7-methyl-octanoyl-ACPmalonyl-[acyl-carrier-protein] C-acyltransferase (decarboxylating) | 7-methyl-octanoyl-ACP + proton + Malonyl-[acyl-carrier protein] => 9-methyl-3-oxo-decanoyl-ACP + acyl carrier protein + Carbon dioxide | cytoplasm | 2.3.1.41 | LPL14_RS10335 and LPL14_RS10310 | -
9-methyl-3-oxo-decanoyl-ACPNADP+ oxidoreductase | 9-methyl-3-oxo-decanoyl-ACP + proton + Nicotinamide adenine dinucleotide phosphate - reduced <=> 9-methyl-3-hydroxy-decanoyl-ACP + Nicotinamide adenine dinucleotide phosphate | cytoplasm | 1.1.1.100 | LPL14_RS01700 or LPL14_RS10315 or LPL14_RS11470 or LPL14_RS05330 or LPL14_RS11630 or LPL14_RS07135 | -
9-methyl-3-hydroxy-decanoyl-ACP hydro-lyase | 9-methyl-3-hydroxy-decanoyl-ACP => 9-methyl-trans-dec-2-enoyl-ACP + Water | cytoplasm | 4.2.1.59 | - | -
9-methyl-trans-dec-2-enoyl-ACPNAD+ oxidoreductase (A-specific) | 9-methyl-trans-dec-2-enoyl-ACP + proton + Nicotinamide adenine dinucleotide - reduced => 9-methyl-decanoyl-ACP + Nicotinamide adenine dinucleotide | cytoplasm | 1.3.1.9 | - | -
9-methyl-decanoyl-ACPmalonyl-[acyl-carrier-protein] C-acyltransferase (decarboxylating) | 9-methyl-decanoyl-ACP + proton + Malonyl-[acyl-carrier protein] => 11-methyl-3-oxo-dodecanoyl-ACP + acyl carrier protein + Carbon dioxide | cytoplasm | 2.3.1.41 | LPL14_RS10310 and LPL14_RS10335 | -
11-methyl-3-oxo-dodecanoyl-ACPNADP+ oxidoreductase | 11-methyl-3-oxo-dodecanoyl-ACP + proton + Nicotinamide adenine dinucleotide phosphate - reduced <=> 11-methyl-3-hydroxy-dodecanoyl-ACP + Nicotinamide adenine dinucleotide phosphate | cytoplasm | 1.1.1.100 | LPL14_RS07135 or LPL14_RS11630 or LPL14_RS05330 or LPL14_RS11470 or LPL14_RS01700 or LPL14_RS10315 | -
11-methyl-3-hydroxy-dodecanoyl-ACP hydro-lyase | 11-methyl-3-hydroxy-dodecanoyl-ACP => 11-methyl-trans-dodec-2-enoyl-ACP + Water | cytoplasm | 4.2.1.59 | - | -
11-methyl-trans-dodec-2-enoyl-ACPNAD+ oxidoreductase (A-specific) | 11-methyl-trans-dodec-2-enoyl-ACP + proton + Nicotinamide adenine dinucleotide - reduced => 11-methyl-dodecanoyl-ACP + Nicotinamide adenine dinucleotide | cytoplasm | 1.3.1.9 | - | -
11-methyl-dodecanoyl-ACPmalonyl-[acyl-carrier-protein] C-acyltransferase (decarboxylating) | 11-methyl-dodecanoyl-ACP + proton + Malonyl-[acyl-carrier protein] => 13-methyl-3-oxo-tetra-decanoyl-ACP + acyl carrier protein + Carbon dioxide | cytoplasm | 2.3.1.41 | LPL14_RS10335 and LPL14_RS10310 | -
13-methyl-3-oxo-tetra-decanoyl-ACPNADP+ oxidoreductase | 13-methyl-3-oxo-tetra-decanoyl-ACP + proton + Nicotinamide adenine dinucleotide phosphate - reduced <=> 13-methyl-3-hydroxy-tetra-decanoyl-ACP + Nicotinamide adenine dinucleotide phosphate | cytoplasm | 1.1.1.100 | LPL14_RS10315 or LPL14_RS01700 or LPL14_RS05330 or LPL14_RS11470 or LPL14_RS11630 or LPL14_RS07135 | -
13-methyl-3-hydroxy-tetra-decanoyl-ACP hydro-lyase | 13-methyl-3-hydroxy-tetra-decanoyl-ACP => 13-methyl-trans-tetra-dec-2-enoyl-ACP + Water | cytoplasm | 4.2.1.59 | - | -
13-methyl-trans-tetra-dec-2-enoyl-ACPNAD+ oxidoreductase (A-specific) | 13-methyl-trans-tetra-dec-2-enoyl-ACP + proton + Nicotinamide adenine dinucleotide - reduced => 13-methyl-tetra-decanoyl-ACP + Nicotinamide adenine dinucleotide | cytoplasm | 1.3.1.9 | - | -
13-methyl-tetra-decanoyl-ACPmalonyl-[acyl-carrier-protein] C-acyltransferase (decarboxylating) | 13-methyl-tetra-decanoyl-ACP + proton + Malonyl-[acyl-carrier protein] => 15-methyl-3-oxo-hexa-decanoyl-ACP + acyl carrier protein + Carbon dioxide | cytoplasm | 2.3.1.41 | LPL14_RS10310 and LPL14_RS10335 | -
15-methyl-3-oxo-hexa-decanoyl-ACPNADP+ oxidoreductase | 15-methyl-3-oxo-hexa-decanoyl-ACP + proton + Nicotinamide adenine dinucleotide phosphate - reduced <=> 15-methyl-3-hydroxy-hexa-decanoyl-ACP + Nicotinamide adenine dinucleotide phosphate | cytoplasm | 1.1.1.100 | LPL14_RS01700 or LPL14_RS10315 or LPL14_RS05330 or LPL14_RS11470 or LPL14_RS07135 or LPL14_RS11630 | -
15-methyl-3-hydroxy-hexa-decanoyl-ACP hydro-lyase | 15-methyl-3-hydroxy-hexa-decanoyl-ACP => 15-methyl-trans-hexa-dec-2-enoyl-ACP + Water | cytoplasm | 4.2.1.59 | - | -
15-methyl-trans-hexa-dec-2-enoyl-ACPNAD+ oxidoreductase (A-specific) | 15-methyl-trans-hexa-dec-2-enoyl-ACP + proton + Nicotinamide adenine dinucleotide - reduced => 15-methyl-hexa-decanoyl-ACP + Nicotinamide adenine dinucleotide | cytoplasm | 1.3.1.9 | - | -
4-methyl-3-oxo-hexanoyl-ACPmalonyl-[acyl-carrier-protein] C-acyltransferase (decarboxylating) | 2-methylbutanoyl-ACP,2-methylbutyryl-ACP + proton + Malonyl-[acyl-carrier protein] => 4-methyl-3-oxo-hexanoyl-ACP + acyl carrier protein + Carbon dioxide | cytoplasm | 2.3.1.41 | LPL14_RS10310 and LPL14_RS10335 | -
4-methyl-3-oxo-hexanoyl-ACPNADP+ oxidoreductase | 4-methyl-3-oxo-hexanoyl-ACP + proton + Nicotinamide adenine dinucleotide phosphate - reduced <=> 4-methyl-3-hydroxy-hexanoyl-ACP + Nicotinamide adenine dinucleotide phosphate | cytoplasm | 1.1.1.100 | LPL14_RS11470 or LPL14_RS05330 or LPL14_RS07135 or LPL14_RS11630 or LPL14_RS01700 or LPL14_RS10315 | -
4-methyl-3-hydroxy-hexanoyl-ACP hydro-lyase | 4-methyl-3-hydroxy-hexanoyl-ACP => 4-methyl-trans-hex-2-enoyl-ACP + Water | cytoplasm | 4.2.1.59 | - | -
4mthex2eACP[c][e]:nad[c]P+ oxidoreductase (A-specific) | 4-methyl-trans-hex-2-enoyl-ACP + proton + Nicotinamide adenine dinucleotide phosphate - reduced => 4-methyl-hexanoyl-ACP + Nicotinamide adenine dinucleotide phosphate | cytoplasm | 1.3.1.10 | - | -
4-methyl-hexanoyl-ACPmalonyl-[acyl-carrier-protein] C-acyltransferase (decarboxylating) | 4-methyl-hexanoyl-ACP + proton + Malonyl-[acyl-carrier protein] => 6-methyl-3-oxo-octanoyl-ACP + acyl carrier protein + Carbon dioxide | cytoplasm | 2.3.1.41 | LPL14_RS10310 and LPL14_RS10335 | -
6-methyl-3-oxo-octanoyl-ACPNADP+ oxidoreductase | 6-methyl-3-oxo-octanoyl-ACP + proton + Nicotinamide adenine dinucleotide phosphate - reduced <=> 6-methyl-3-hydroxy-octanoyl-ACP + Nicotinamide adenine dinucleotide phosphate | cytoplasm | 1.1.1.100 | LPL14_RS07135 or LPL14_RS11630 or LPL14_RS11470 or LPL14_RS05330 or LPL14_RS10315 or LPL14_RS01700 | -
6-methyl-3-hydroxy-octanoyl-ACP hydro-lyase | 6-methyl-3-hydroxy-octanoyl-ACP => 6-methyl-trans-oct-2-enoyl-ACP + Water | cytoplasm | 4.2.1.59 | - | -
6-methyl-trans-oct-2-enoyl-ACPNAD+ oxidoreductase (A-specific) | 6-methyl-trans-oct-2-enoyl-ACP + proton + Nicotinamide adenine dinucleotide - reduced => 6-methyl-octanoyl-ACP + Nicotinamide adenine dinucleotide | cytoplasm | 1.3.1.9 | - | -
6-methyl-octanoyl-ACPmalonyl-[acyl-carrier-protein] C-acyltransferase (decarboxylating) | 6-methyl-octanoyl-ACP + proton + Malonyl-[acyl-carrier protein] => 8-methyl-3-oxo-decanoyl-ACP + acyl carrier protein + Carbon dioxide | cytoplasm | 2.3.1.41 | LPL14_RS10335 and LPL14_RS10310 | -
8-methyl-3-oxo-decanoyl-ACPNADP+ oxidoreductase | 8-methyl-3-oxo-decanoyl-ACP + proton + Nicotinamide adenine dinucleotide phosphate - reduced <=> 8-methyl-3-hydroxy-decanoyl-ACP + Nicotinamide adenine dinucleotide phosphate | cytoplasm | 1.1.1.100 | LPL14_RS07135 or LPL14_RS11630 or LPL14_RS05330 or LPL14_RS11470 or LPL14_RS01700 or LPL14_RS10315 | -
8-methyl-3-hydroxy-decanoyl-ACP hydro-lyase | 8-methyl-3-hydroxy-decanoyl-ACP => 8-methyl-trans-dec-2-enoyl-ACP + Water | cytoplasm | 4.2.1.59 | - | -
8-methyl-trans-dec-2-enoyl-ACPNAD+ oxidoreductase (A-specific) | 8-methyl-trans-dec-2-enoyl-ACP + proton + Nicotinamide adenine dinucleotide - reduced => 8-methyl-decanoyl-ACP + Nicotinamide adenine dinucleotide | cytoplasm | 1.3.1.9 | - | -
8-methyl-decanoyl-ACPmalonyl-[acyl-carrier-protein] C-acyltransferase (decarboxylating) | 8-methyl-decanoyl-ACP + proton + Malonyl-[acyl-carrier protein] => 10-methyl-3-oxo-dodecanoyl-ACP + acyl carrier protein + Carbon dioxide | cytoplasm | 2.3.1.41 | LPL14_RS10335 and LPL14_RS10310 | -
10-methyl-3-oxo-dodecanoyl-ACPNADP+ oxidoreductase | 10-methyl-3-oxo-dodecanoyl-ACP + proton + Nicotinamide adenine dinucleotide phosphate - reduced <=> 10-methyl-3-hydroxy-dodecanoyl-ACP + Nicotinamide adenine dinucleotide phosphate | cytoplasm | 1.1.1.100 | LPL14_RS11470 or LPL14_RS05330 or LPL14_RS11630 or LPL14_RS07135 or LPL14_RS10315 or LPL14_RS01700 | -
10-methyl-3-hydroxy-dodecanoyl-ACP hydro-lyase | 10-methyl-3-hydroxy-dodecanoyl-ACP => 10-methyl-trans-dodec-2-enoyl-ACP + Water | cytoplasm | 4.2.1.59 | - | -
10mtddec2eACP[c][e]:nad[c]P+ oxidoreductase (A-specific) | 10-methyl-trans-dodec-2-enoyl-ACP + proton + Nicotinamide adenine dinucleotide phosphate - reduced => 10-methyl-dodecanoyl-ACP + Nicotinamide adenine dinucleotide phosphate | cytoplasm | 1.3.1.10 | - | -
10-methyl-dodecanoyl-ACPmalonyl-[acyl-carrier-protein] C-acyltransferase (decarboxylating) | 10-methyl-dodecanoyl-ACP + proton + Malonyl-[acyl-carrier protein] => 12-methyl-3-oxo-tetra-decanoyl-ACP + acyl carrier protein + Carbon dioxide | cytoplasm | 2.3.1.41 | LPL14_RS10335 and LPL14_RS10310 | -
12-methyl-3-oxo-tetra-decanoyl-ACPNADP+ oxidoreductase | 12-methyl-3-oxo-tetra-decanoyl-ACP + proton + Nicotinamide adenine dinucleotide phosphate - reduced <=> 12-methyl-3-hydroxy-tetra-decanoyl-ACP + Nicotinamide adenine dinucleotide phosphate | cytoplasm | 1.1.1.100 | LPL14_RS01700 or LPL14_RS10315 or LPL14_RS05330 or LPL14_RS11470 or LPL14_RS07135 or LPL14_RS11630 | -
12-methyl-3-hydroxy-tetra-decanoyl-ACP hydro-lyase | 12-methyl-3-hydroxy-tetra-decanoyl-ACP => 12-methyl-trans-tetra-dec-2-enoyl-ACP + Water | cytoplasm | 4.2.1.59 | - | -
12-methyl-trans-tetra-dec-2-enoyl-ACPNAD+ oxidoreductase (A-specific) | 12-methyl-trans-tetra-dec-2-enoyl-ACP + proton + Nicotinamide adenine dinucleotide - reduced => 12-methyl-tetra-decanoyl-ACP + Nicotinamide adenine dinucleotide | cytoplasm | 1.3.1.9 | - | -
12-methyl-tetra-decanoyl-ACPmalonyl-[acyl-carrier-protein] C-acyltransferase (decarboxylating) | 12-methyl-tetra-decanoyl-ACP + proton + Malonyl-[acyl-carrier protein] => 14-methyl-3-oxo-hexa-decanoyl-ACP + acyl carrier protein + Carbon dioxide | cytoplasm | 2.3.1.41 | LPL14_RS10335 and LPL14_RS10310 | -
14-methyl-3-oxo-hexa-decanoyl-ACPNADP+ oxidoreductase | 14-methyl-3-oxo-hexa-decanoyl-ACP + proton + Nicotinamide adenine dinucleotide phosphate - reduced <=> 14-methyl-3-hydroxy-hexa-decanoyl-ACP + Nicotinamide adenine dinucleotide phosphate | cytoplasm | 1.1.1.100 | LPL14_RS01700 or LPL14_RS10315 or LPL14_RS11630 or LPL14_RS07135 or LPL14_RS05330 or LPL14_RS11470 | -
14-methyl-3-hydroxy-hexa-decanoyl-ACP hydro-lyase | 14-methyl-3-hydroxy-hexa-decanoyl-ACP => 14-methyl-trans-hexa-dec-2-enoyl-ACP + Water | cytoplasm | 4.2.1.59 | - | -
14mtpalm2eACP[c][e]:nad[c]P+ oxidoreductase (A-specific) | 14-methyl-trans-hexa-dec-2-enoyl-ACP + proton + Nicotinamide adenine dinucleotide phosphate - reduced => 14-methyl-hexa-decanoyl-ACP + Nicotinamide adenine dinucleotide phosphate | cytoplasm | 1.3.1.10 | - | -
4-methyl-pentanoyl-ACPmalonyl-[acyl-carrier-protein] C-acyltransferase (decarboxylating) | 4-methyl-pentanoyl-ACP + proton + Malonyl-[acyl-carrier protein] => 6-methyl-3-oxo-heptanoyl-ACP + acyl carrier protein + Carbon dioxide | cytoplasm | 2.3.1.41 | LPL14_RS10310 and LPL14_RS10335 | -
6-methyl-3-oxo-heptanoyl-ACPNADP+ oxidoreductase | 6-methyl-3-oxo-heptanoyl-ACP + proton + Nicotinamide adenine dinucleotide phosphate - reduced <=> 6-methyl-3-hydroxy-heptanoyl-ACP + Nicotinamide adenine dinucleotide phosphate | cytoplasm | 1.1.1.100 | LPL14_RS11630 or LPL14_RS07135 or LPL14_RS11470 or LPL14_RS05330 or LPL14_RS10315 or LPL14_RS01700 | -
6-methyl-heptanoyl-ACPmalonyl-[acyl-carrier-protein] C-acyltransferase (decarboxylating) | 6-methyl-heptanoyl-ACP + proton + Malonyl-[acyl-carrier protein] => 8-methyl-3-oxo-nonanoyl-ACP + acyl carrier protein + Carbon dioxide | cytoplasm | 2.3.1.41 | LPL14_RS10310 and LPL14_RS10335 | -
8-methyl-3-oxo-nonanoyl-ACPNADP+ oxidoreductase | 8-methyl-3-oxo-nonanoyl-ACP + proton + Nicotinamide adenine dinucleotide phosphate - reduced <=> 8-methyl-3-hydroxy-nonanoyl-ACP + Nicotinamide adenine dinucleotide phosphate | cytoplasm | 1.1.1.100 | LPL14_RS07135 or LPL14_RS11630 or LPL14_RS05330 or LPL14_RS11470 or LPL14_RS10315 or LPL14_RS01700 | -
8-methyl-nonanoyl-ACPmalonyl-[acyl-carrier-protein] C-acyltransferase (decarboxylating) | 8-methyl-nonanoyl-ACP + proton + Malonyl-[acyl-carrier protein] => 10-methyl-3-oxo-undecanoyl-ACP + acyl carrier protein + Carbon dioxide | cytoplasm | 2.3.1.41 | LPL14_RS10335 and LPL14_RS10310 | -
10-methyl-3-oxo-undecanoyl-ACPNADP+ oxidoreductase | 10-methyl-3-oxo-undecanoyl-ACP + proton + Nicotinamide adenine dinucleotide phosphate - reduced <=> 10-methyl-3-hydroxy-undecanoyl-ACP + Nicotinamide adenine dinucleotide phosphate | cytoplasm | 1.1.1.100 | LPL14_RS10315 or LPL14_RS01700 or LPL14_RS11630 or LPL14_RS07135 or LPL14_RS05330 or LPL14_RS11470 | -
Fatty-Acid- Coenzyme A Ligase (Tetradecanoate) | ATP + Coenzyme A + tetradecanoate (n-C14:0) => AMP + Diphosphate + Tetradecanoyl-CoA (n-C14:0CoA) | cytoplasm | 6.2.1.3 | LPL14_RS08180 | -
C160 Fatty Acid Activation | ATP + Coenzyme A + Hexadecanoate (n-C16:0) => AMP + Palmitoyl-CoA (n-C16:0CoA) + Diphosphate | cytoplasm | 6.2.1.3 | LPL14_RS08180 | -
Fatty-Acid- Coenzyme A Ligase (Hexadecenoate) | ATP + Coenzyme A + Hexadecenoate (n-C16:1) <=> AMP + Hexadecenoyl-CoA (n-C16:1CoA) + Diphosphate | cytoplasm | - | LPL14_RS08180 | -
C180 Fatty Acid Activation | ATP + Coenzyme A + octadecanoate (n-C18:0) => AMP + Diphosphate + Stearoyl-CoA (n-C18:0CoA) | cytoplasm | 6.2.1.3 | LPL14_RS08180 | -
C181 Fatty Acid Activation | ATP + Coenzyme A + octadecenoate (n-C18:1) => AMP + Octadecenoyl-CoA (n-C18:1CoA) + Diphosphate | cytoplasm | 6.2.1.3 | LPL14_RS08180 | -
fatty-acid--CoA ligase (ANTEISO15) | ATP + Coenzyme A + Fatty acid (Anteiso-C15:0) <=> fa4coa,Anteiso-C15:0 CoA Anteisopentadecanoyl-CoA + AMP + Diphosphate | cytoplasm | 6.2.1.3 | LPL14_RS08180 | -
fatty-acid--CoA ligase (ANTEISO17) | ATP + Coenzyme A + Fatty acid (Anteiso-C17:0) <=> fa12coa,Anteiso-C17:0 CoA Anteisoheptadecanoyl-CoA + AMP + Diphosphate | cytoplasm | 6.2.1.3 | LPL14_RS08180 | -
fatty-acid--CoA ligase (ISO14) | ATP + Coenzyme A + Fatty acid (Iso-C14:0) <=> AMP + fa1coa,Iso-C14:0 CoA Isotetradecanoyl-CoA + Diphosphate | cytoplasm | 6.2.1.3 | LPL14_RS08180 | -
fatty-acid--CoA ligase (ISO15) | ATP + Coenzyme A + Fatty acid (Iso-C15:0) <=> AMP + fa3coa,Iso-C15:0 CoA Isopentadecanoyl-CoA + Diphosphate | cytoplasm | 6.2.1.3 | LPL14_RS08180 | -
fatty-acid--CoA ligase (ISO16) | ATP + Coenzyme A + Fatty acid (iso-C16:0) <=> AMP + fa6coa,Iso-C16:0 CoA Isohexadecanoyl-CoA + Diphosphate | cytoplasm | 6.2.1.3 | LPL14_RS08180 | -
fatty-acid--CoA ligase (ISO17) | ATP + Coenzyme A + Fatty acid (Iso-C17:0) <=> AMP + fa11coa, Iso-C17:0 CoA Isoheptadecanoyl-CoA + Diphosphate | cytoplasm | 6.2.1.3 | LPL14_RS08180 | -
beta-ketoacyl-ACP synthase | Acetyl-ACP + proton + Malonyl-[acyl-carrier protein] => acyl carrier protein + Acetoacetyl-ACP + Carbon dioxide | cytoplasm | 2.3.1.41 | LPL14_RS10310 and LPL14_RS10335 | -
3-oxoacyl-[acyl-carrier-protein] reductase (n-C4:0) | Acetoacetyl-ACP + proton + Nicotinamide adenine dinucleotide phosphate - reduced <=> (3R)-3-Hydroxyacyl-[acyl-carrier protein] + Nicotinamide adenine dinucleotide phosphate | cytoplasm | 1.1.1.100 | LPL14_RS01700 or LPL14_RS10315 or LPL14_RS11630 or LPL14_RS07135 or LPL14_RS05330 or LPL14_RS11470 | -
3-hydroxyacyl-[acyl-carrier-protein] dehydratase (n-C4:0) | (3R)-3-Hydroxyacyl-[acyl-carrier protein] => But-2-enoyl-[acyl-carrier protein] + Water | cytoplasm | 4.2.1.59 | - | -
enoyl-[acyl-carrier-protein] reductase (NADH) (n-C4:0) | But-2-enoyl-[acyl-carrier protein] + proton + Nicotinamide adenine dinucleotide - reduced => Butyryl-ACP (n-C4:0ACP) + Nicotinamide adenine dinucleotide | cytoplasm | 1.3.1.9 | - | -
3-oxoacyl-[acyl-carrier-protein] synthase (n-C6:0) | Butyryl-ACP (n-C4:0ACP) + proton + Malonyl-[acyl-carrier protein] => 3-Oxohexanoyl-[acyl-carrier protein] + acyl carrier protein + Carbon dioxide | cytoplasm | 2.3.1.41 | LPL14_RS10335 and LPL14_RS10310 | -
3-oxoacyl-[acyl-carrier-protein] reductase (n-C6:0) | 3-Oxohexanoyl-[acyl-carrier protein] + proton + Nicotinamide adenine dinucleotide phosphate - reduced <=> (R)-3-Hydroxyhexanoyl-[acyl-carrier protein] + Nicotinamide adenine dinucleotide phosphate | cytoplasm | 1.1.1.100 | LPL14_RS01700 or LPL14_RS10315 or LPL14_RS11630 or LPL14_RS07135 or LPL14_RS11470 or LPL14_RS05330 | -
3-hydroxyacyl-[acyl-carrier-protein] dehydratase (n-C6:0) | (R)-3-Hydroxyhexanoyl-[acyl-carrier protein] => Water + trans-Hex-2-enoyl-[acyl-carrier protein] | cytoplasm | 4.2.1.59 | - | -
enoyl-[acyl-carrier-protein] reductase (NADH) (n-C6:0) | proton + Nicotinamide adenine dinucleotide - reduced + trans-Hex-2-enoyl-[acyl-carrier protein] => Hexanoyl-ACP (n-C6:0ACP) + Nicotinamide adenine dinucleotide | cytoplasm | 1.3.1.9 | - | -
3-oxoacyl-[acyl-carrier-protein] synthase (n-C8:0) | proton + Hexanoyl-ACP (n-C6:0ACP) + Malonyl-[acyl-carrier protein] => 3-Oxooctanoyl-[acyl-carrier protein] + acyl carrier protein + Carbon dioxide | cytoplasm | 2.3.1.41 | LPL14_RS10335 and LPL14_RS10310 | -
3-oxoacyl-[acyl-carrier-protein] reductase (n-C8:0) | 3-Oxooctanoyl-[acyl-carrier protein] + proton + Nicotinamide adenine dinucleotide phosphate - reduced <=> (R)-3-Hydroxyoctanoyl-[acyl-carrier protein] + Nicotinamide adenine dinucleotide phosphate | cytoplasm | 1.1.1.100 | LPL14_RS05330 or LPL14_RS11470 or LPL14_RS11630 or LPL14_RS07135 or LPL14_RS01700 or LPL14_RS10315 | -
3-hydroxyacyl-[acyl-carrier-protein] dehydratase (n-C8:0) | (R)-3-Hydroxyoctanoyl-[acyl-carrier protein] => Water + trans-Oct-2-enoyl-[acyl-carrier protein] | cytoplasm | 4.2.1.59 | - | -
enoyl-[acyl-carrier-protein] reductase (NADH) (n-C8:0) | proton + Nicotinamide adenine dinucleotide - reduced + trans-Oct-2-enoyl-[acyl-carrier protein] => Nicotinamide adenine dinucleotide + Octanoyl-ACP (n-C8:0ACP) | cytoplasm | 1.3.1.9 | - | -
3-oxoacyl-[acyl-carrier-protein] synthase (n-C10:0) | proton + Malonyl-[acyl-carrier protein] + Octanoyl-ACP (n-C8:0ACP) => 3-Oxodecanoyl-[acyl-carrier protein] + acyl carrier protein + Carbon dioxide | cytoplasm | 2.3.1.41 | LPL14_RS10335 and LPL14_RS10310 | -
3-oxoacyl-[acyl-carrier-protein] reductase (n-C10:0) | 3-Oxodecanoyl-[acyl-carrier protein] + proton + Nicotinamide adenine dinucleotide phosphate - reduced <=> (R)-3-Hydroxydecanoyl-[acyl-carrier protein] + Nicotinamide adenine dinucleotide phosphate | cytoplasm | 1.1.1.100 | LPL14_RS05330 or LPL14_RS11470 or LPL14_RS07135 or LPL14_RS11630 or LPL14_RS10315 or LPL14_RS01700 | -
3-hydroxyacyl-[acyl-carrier-protein] dehydratase (n-C10:0) | (R)-3-Hydroxydecanoyl-[acyl-carrier protein] => Water + trans-Dec-2-enoyl-[acyl-carrier protein] | cytoplasm | 4.2.1.59 | - | -
enoyl-[acyl-carrier-protein] reductase (NADH) (n-C10:0) | proton + Nicotinamide adenine dinucleotide - reduced + trans-Dec-2-enoyl-[acyl-carrier protein] => Decanoyl-ACP (n-C10:0ACP) + Nicotinamide adenine dinucleotide | cytoplasm | 1.3.1.9 | - | -
3-oxoacyl-[acyl-carrier-protein] synthase (n-C12:0) | Decanoyl-ACP (n-C10:0ACP) + proton + Malonyl-[acyl-carrier protein] => 3-Oxododecanoyl-[acyl-carrier protein] + acyl carrier protein + Carbon dioxide | cytoplasm | 2.3.1.41 | LPL14_RS10335 and LPL14_RS10310 | -
3-oxoacyl-[acyl-carrier-protein] reductase (n-C12:0) | 3-Oxododecanoyl-[acyl-carrier protein] + proton + Nicotinamide adenine dinucleotide phosphate - reduced <=> (R)-3-Hydroxydodecanoyl-[acyl-carrier protein] + Nicotinamide adenine dinucleotide phosphate | cytoplasm | 1.1.1.100 | LPL14_RS07135 or LPL14_RS11630 or LPL14_RS05330 or LPL14_RS11470 or LPL14_RS01700 or LPL14_RS10315 | -
3-hydroxyacyl-[acyl-carrier-protein] dehydratase (n-C12:0) | (R)-3-Hydroxydodecanoyl-[acyl-carrier protein] => Water + trans-Dodec-2-enoyl-[acyl-carrier protein] | cytoplasm | 4.2.1.59 | - | -
enoyl-[acyl-carrier-protein] reductase (NADH) (n-C12:0) | proton + Nicotinamide adenine dinucleotide - reduced + trans-Dodec-2-enoyl-[acyl-carrier protein] => Dodecanoyl-ACP (n-C12:0ACP) + Nicotinamide adenine dinucleotide | cytoplasm | 1.3.1.9 | - | -
3-oxoacyl-[acyl-carrier-protein] synthase (n-C14:0) | Dodecanoyl-ACP (n-C12:0ACP) + proton + Malonyl-[acyl-carrier protein] => 3-Oxotetradecanoyl-[acyl-carrier protein] + acyl carrier protein + Carbon dioxide | cytoplasm | 2.3.1.41 | LPL14_RS10310 and LPL14_RS10335 | -
3-oxoacyl-[acyl-carrier-protein] reductase (n-C14:0) | 3-Oxotetradecanoyl-[acyl-carrier protein] + proton + Nicotinamide adenine dinucleotide phosphate - reduced <=> (R)-3-Hydroxytetradecanoyl-[acyl-carrier protein] + Nicotinamide adenine dinucleotide phosphate | cytoplasm | 1.1.1.100 | LPL14_RS01700 or LPL14_RS10315 or LPL14_RS11630 or LPL14_RS07135 or LPL14_RS11470 or LPL14_RS05330 | -
3-hydroxyacyl-[acyl-carrier-protein] dehydratase (n-C14:0) | (R)-3-Hydroxytetradecanoyl-[acyl-carrier protein] => Water + trans-Tetradec-2-enoyl-[acyl-carrier protein] | cytoplasm | 4.2.1.59 | - | -
enoyl-[acyl-carrier-protein] reductase (NADH) (n-C14:0) | proton + Nicotinamide adenine dinucleotide - reduced + trans-Tetradec-2-enoyl-[acyl-carrier protein] => Myristoyl-ACP (n-C14:0ACP) + Nicotinamide adenine dinucleotide | cytoplasm | 1.3.1.9 | - | -
3-oxoacyl-[acyl-carrier-protein] synthase (n-C16:0) | proton + Malonyl-[acyl-carrier protein] + Myristoyl-ACP (n-C14:0ACP) => 3-Oxohexadecanoyl-[acyl-carrier protein] + acyl carrier protein + Carbon dioxide | cytoplasm | 2.3.1.41 | LPL14_RS10335 and LPL14_RS10310 | -
3-oxoacyl-[acyl-carrier-protein] reductase (n-C16:0) | 3-Oxohexadecanoyl-[acyl-carrier protein] + proton + Nicotinamide adenine dinucleotide phosphate - reduced <=> R-3-hydroxypalmitoyl-[acyl-carrier protein] + Nicotinamide adenine dinucleotide phosphate | cytoplasm | 1.1.1.100 | LPL14_RS05330 or LPL14_RS11470 or LPL14_RS07135 or LPL14_RS11630 or LPL14_RS01700 or LPL14_RS10315 | -
3-hydroxyacyl-[acyl-carrier-protein] dehydratase (n-C16:0) | R-3-hydroxypalmitoyl-[acyl-carrier protein] => Water + trans-Hexadec-2-enoyl-[acyl-carrier protein] | cytoplasm | 4.2.1.59 | - | -
enoyl-[acyl-carrier-protein] reductase (NADH) (n-C16:0) | proton + Nicotinamide adenine dinucleotide - reduced + trans-Hexadec-2-enoyl-[acyl-carrier protein] => Nicotinamide adenine dinucleotide + Palmitoyl-ACP (n-C16:0ACP) | cytoplasm | 1.3.1.9 | - | -
3-oxoacyl-[acyl-carrier-protein] synthase (n-C18:0) | proton + Malonyl-[acyl-carrier protein] + Palmitoyl-ACP (n-C16:0ACP) => 3-Oxooctadecanoyl-[acyl-carrier protein] + acyl carrier protein + Carbon dioxide | cytoplasm | 2.3.1.41 | LPL14_RS10335 and LPL14_RS10310 | -
3-oxoacyl-[acyl-carrier-protein] reductase (n-C18:0) | 3-Oxooctadecanoyl-[acyl-carrier protein] + proton + Nicotinamide adenine dinucleotide phosphate - reduced <=> (R)-3-Hydroxyoctadecanoyl-[acyl-carrier protein] + Nicotinamide adenine dinucleotide phosphate | cytoplasm | 1.1.1.100 | LPL14_RS01700 or LPL14_RS10315 or LPL14_RS05330 or LPL14_RS11470 or LPL14_RS11630 or LPL14_RS07135 | -
3-hydroxyacyl-[acyl-carrier-protein] dehydratase (n-C18:0) | (R)-3-Hydroxyoctadecanoyl-[acyl-carrier protein] => Water + trans-octadec-2-enoyl-[acyl-carrier protein] | cytoplasm | 4.2.1.59 | - | -
enoyl-[acyl-carrier-protein] reductase (NADH) (n-C18:0) | proton + Nicotinamide adenine dinucleotide - reduced + trans-octadec-2-enoyl-[acyl-carrier protein] => Nicotinamide adenine dinucleotide + Octadecanoyl-ACP (n-C18:0ACP) | cytoplasm | 1.3.1.9 | - | -

Genes: LPL14_RS05330, LPL14_RS11470, LPL14_RS07135, LPL14_RS11630, LPL14_RS10315, LPL14_RS01700, LPL14_RS10335, LPL14_RS10310, LPL14_RS08180